Degradation of aromatic compounds - Achromobacter sp. ES-001
KEGG pathway acha01220
Organism: Achromobacter sp. ES-001 (Prokaryotes > Bacteria > Betaproteobacteria > Achromobacter)
Genes are placed on KEGG's reference pathway by orthology. The organism may not use every step.
Class: Pathway map

## Catechol ortho-cleavage, catechol => 3-oxoadipate (module M00568, complete in this genome)
Step 1: Catechol => cis,cis-Muconate. Catechol + Oxygen <=> cis,cis-Muconate (R00817, EC 1.13.11.1). Catalysed by catechol 1,2-dioxygenase: catA (KYT87_16035).
Step 2: cis,cis-Muconate <=> (S)-5-Oxo-2,5-dihydrofuran-2-acetate (R06989, EC 5.5.1.1). Catalysed by muconate cycloisomerase: KYT87_16040.
Step 3: (S)-5-Oxo-2,5-dihydrofuran-2-acetate <=> 2-Oxo-2,3-dihydrofuran-5-acetate (R06990, EC 5.3.3.4). Catalysed by muconolactone D-isomerase: catC (KYT87_26880).
Step 4: 2-Oxo-2,3-dihydrofuran-5-acetate => 3-Oxoadipate. 2-Oxo-2,3-dihydrofuran-5-acetate + H2O <=> 3-Oxoadipate (R02991, EC 3.1.1.24). Catalysed by 3-oxoadipate enol-lactonase: pcaD (KYT87_26890).

## Homoprotocatechuate degradation, homoprotocatechuate => 2-oxohept-3-enedioate (module M00533, partly present)
Step 1: 3,4-Dihydroxyphenylacetate => 2-Hydroxy-5-carboxymethylmuconate semialdehyde. 3,4-Dihydroxyphenylacetate + Oxygen <=> 2-Hydroxy-5-carboxymethylmuconate semialdehyde (R03303, EC 1.13.11.15). Catalysed by 3,4-dihydroxyphenylacetate 2,3-dioxygenase: hpaD (KYT87_17395).
Step 2: 2-Hydroxy-5-carboxymethylmuconate semialdehyde => 5-Carboxymethyl-2-hydroxymuconate. 2-Hydroxy-5-carboxymethylmuconate semialdehyde + NAD+ + H2O <=> 5-Carboxymethyl-2-hydroxymuconate + NADH + H+ (R04418, EC 1.2.1.60). Catalysed by 5-carboxymethyl-2-hydroxymuconic-semialdehyde dehydrogenase: hpaE (KYT87_17400).
Step 3: 5-Carboxymethyl-2-hydroxymuconate => 5-Carboxy-2-oxohept-3-enedioate. Reaction R04379. No gene is listed for this step.
Step 4: 5-Carboxy-2-oxohept-3-enedioate => 2-Hydroxyhepta-2,4-dienedioate. 5-Carboxy-2-oxohept-3-enedioate <=> 2-Hydroxyhepta-2,4-dienedioate + CO2 (R04380, EC 4.1.1.68). Catalysed by 5-oxopent-3-ene-1,2,5-tricarboxylate decarboxylase / 2-hydroxyhepta-2,4-diene-1,7-dioate isomerase: KYT87_17405, KYT87_17410.
Step 5: 2-Hydroxyhepta-2,4-dienedioate => 2-Oxohept-3-enedioate. 2-Oxohept-3-enedioate <=> 2-Hydroxyhepta-2,4-dienedioate (R04134, EC 5.3.3.-). Catalysed by 5-oxopent-3-ene-1,2,5-tricarboxylate decarboxylase / 2-hydroxyhepta-2,4-diene-1,7-dioate isomerase: KYT87_17405, KYT87_17410.

## Benzoate degradation, benzoate => catechol / methylbenzoate => methylcatechol (module M00551, partly present)
Step 1: Benzoate => (1R,6S)-1,6-Dihydroxycyclohexa-2,4-diene-1-carboxylate. Reaction R05621. No gene is listed for this step.
Step 2: (1R,6S)-1,6-Dihydroxycyclohexa-2,4-diene-1-carboxylate => Catechol. (1R,6S)-1,6-Dihydroxycyclohexa-2,4-diene-1-carboxylate + NAD+ <=> Catechol + NADH + CO2 + H+ (R00813, EC 1.3.1.25). Catalysed by dihydroxycyclohexadiene carboxylate dehydrogenase: KYT87_16025.
Step 3: New starting compound: Toluate => cis-1,2-Dihydroxy-4-methylcyclohexa-3,5-diene-1-carboxylate. Reaction R05290. No gene is listed for this step.
Step 4: cis-1,2-Dihydroxy-4-methylcyclohexa-3,5-diene-1-carboxylate => 4-Methylcatechol. cis-1,2-Dihydroxy-4-methylcyclohexa-3,5-diene-1-carboxylate + NAD+ <=> 4-Methylcatechol + CO2 + NADH + H+ (R05292, EC 1.3.1.67). Catalysed by dihydroxycyclohexadiene carboxylate dehydrogenase: KYT87_16025.
Step 5: New starting compound: o-Toluate => 1,2-Dihydroxy-6-methylcyclohexa-3,5-dienecarboxylate. Reaction R05428. No gene is listed for this step.
Step 6: 1,2-Dihydroxy-6-methylcyclohexa-3,5-dienecarboxylate => 2,3-Dihydroxytoluene. 1,2-Dihydroxy-6-methylcyclohexa-3,5-dienecarboxylate + NAD+ <=> 2,3-Dihydroxytoluene + NADH + CO2 + H+ (R05314, EC 1.3.1.68). Catalysed by dihydroxycyclohexadiene carboxylate dehydrogenase: KYT87_16025.
Step 7: New starting compound: m-Methylbenzoate => 1,6-Dihydroxy-5-methylcyclohexa-2,4-dienecarboxylate. Reaction R05665. No gene is listed for this step.
Step 8: 1,6-Dihydroxy-5-methylcyclohexa-2,4-dienecarboxylate => 2,3-Dihydroxytoluene. 1,6-Dihydroxy-5-methylcyclohexa-2,4-dienecarboxylate + NAD+ <=> 2,3-Dihydroxytoluene + CO2 + NADH + H+ (R05309, EC 1.3.1.-). Catalysed by dihydroxycyclohexadiene carboxylate dehydrogenase: KYT87_16025.

## Further reactions
- 2-Hydroxymuconate semialdehyde => 2-Hydroxymuconate. 2-Hydroxymuconate semialdehyde + NAD+ + H2O <=> 2-Hydroxymuconate + NADH + H+ (R02762, EC 1.2.1.85). Catalysed by aminomuconate-semialdehyde/2-hydroxymuconate-6-semialdehyde dehydrogenase: KYT87_24630.
- 2-Hydroxymuconate <=> gamma-Oxalocrotonate (R03966, EC 5.3.2.6). Catalysed by 4-oxalocrotonate tautomerase: KYT87_07680, KYT87_20640.
- 2-Hydroxy-5-methyl-cis,cis-muconic semialdehyde => 2-Hydroxy-5-methyl-cis,cis-muconate. 2-Hydroxy-5-methyl-cis,cis-muconic semialdehyde + NAD+ + H2O <=> 2-Hydroxy-5-methyl-cis,cis-muconate + NADH + H+ (R05353, EC 1.2.1.85). Catalysed by aminomuconate-semialdehyde/2-hydroxymuconate-6-semialdehyde dehydrogenase: KYT87_24630.
- 2-Hydroxy-5-methyl-cis,cis-muconate <=> 2-Oxo-5-methyl-cis-muconate (R05389, EC 5.3.2.6). Catalysed by 4-oxalocrotonate tautomerase: KYT87_07680, KYT87_20640.
- trans-Cinnamate => cis-3-(3-Carboxyethenyl)-3,5-cyclohexadiene-1,2-diol. trans-Cinnamate + Oxygen + NADH + H+ <=> cis-3-(3-Carboxyethenyl)-3,5-cyclohexadiene-1,2-diol + NAD+ (R06783, EC 1.14.12.19). Catalysed by 3-phenylpropionate/trans-cinnamate dioxygenase ferredoxin reductase component: KYT87_14415.
- trans-3-Hydroxycinnamate => trans-2,3-Dihydroxycinnamate. trans-3-Hydroxycinnamate + Oxygen + NADH + H+ <=> trans-2,3-Dihydroxycinnamate + H2O + NAD+ (R06787, EC 1.14.13.127). Catalysed by 3-(3-hydroxy-phenyl)propionate hydroxylase: KYT87_03830, KYT87_25160.
- p-Tolualdehyde => Toluate. p-Tolualdehyde + NADP+ + H2O <=> Toluate + NADPH + H+ (R05289, EC 1.2.1.28). Catalysed by benzaldehyde dehydrogenase (NAD): KYT87_20590.
- 2-Methylbenzaldehyde => o-Toluate. 2-Methylbenzaldehyde + NADP+ + H2O <=> o-Toluate + NADPH + H+ (R05663, EC 1.2.1.28). Catalysed by benzaldehyde dehydrogenase (NAD): KYT87_20590.
- 3-Methylbenzaldehyde => m-Methylbenzoate. 3-Methylbenzaldehyde + NADP+ + H2O <=> m-Methylbenzoate + NADPH + H+ (R05664, EC 1.2.1.28). Catalysed by benzaldehyde dehydrogenase (NAD): KYT87_20590.
- Naphthalene => cis-1,2-Dihydronaphthalene-1,2-diol. Naphthalene + Oxygen + NADH + H+ <=> cis-1,2-Dihydronaphthalene-1,2-diol + NAD+ (R02968, EC 1.14.12.12). Catalysed by naphthalene 1,2-dioxygenase ferredoxin component: KYT87_04190.
- Benzaldehyde => Benzoate. Benzaldehyde + NAD+ + H2O <=> Benzoate + NADH + H+ (R01419, EC 1.2.1.28). Catalysed by benzaldehyde dehydrogenase (NAD): KYT87_20590.
- 2-Hydroxycyclohexane-1-carbonyl-CoA => 2-Oxocyclohexane-1-carbonyl-CoA. 2-Hydroxycyclohexane-1-carbonyl-CoA + NAD+ <=> 2-Oxocyclohexane-1-carbonyl-CoA + NADH + H+ (R05582, EC 1.1.1.-). Catalysed by 2-hydroxycyclohexanecarboxyl-CoA dehydrogenase: badH (KYT87_17875).
- 2-Oxocyclohexane-1-carbonyl-CoA => Pimeloyl-CoA. 2-Oxocyclohexane-1-carbonyl-CoA + H2O <=> Pimeloyl-CoA (R05592, EC 3.1.2.-). Catalysed by 2-ketocyclohexanecarboxyl-CoA hydrolase: badI (KYT87_17870).
- 4-Methylcatechol => 3-Methyl-cis,cis-hexadienedioate. 4-Methylcatechol + Oxygen <=> 3-Methyl-cis,cis-hexadienedioate (R05299, EC 1.13.11.1). Catalysed by catechol 1,2-dioxygenase: catA.
- 3-Methyl-cis,cis-hexadienedioate <=> 3-Methylmuconolactone (R09229, EC 5.5.1.1). Catalysed by muconate cycloisomerase: KYT87_16040.
- cis-1,2-Dihydroxy-4-methylcyclohexa-3,5-diene-1-carboxylate => 4-Methylcatechol. cis-1,2-Dihydroxy-4-methylcyclohexa-3,5-diene-1-carboxylate + NADP+ <=> 4-Methylcatechol + CO2 + NADPH + H+ (R05293, EC 1.3.1.67). Catalysed by dihydroxycyclohexadiene carboxylate dehydrogenase: KYT87_16025.
- 3,4-Dihydroxybenzoate => 3-Carboxy-cis,cis-muconate. 3,4-Dihydroxybenzoate + Oxygen <=> 3-Carboxy-cis,cis-muconate (R01631, EC 1.13.11.3). Catalysed by protocatechuate 3,4-dioxygenase, alpha subunit: pcaG (KYT87_19870), pcaG (KYT87_20565); protocatechuate 3,4-dioxygenase, beta subunit: pcaH (KYT87_19865), pcaH (KYT87_20570).
- 3-Carboxy-cis,cis-muconate => 2-Carboxy-2,5-dihydro-5-oxofuran-2-acetate. 2-Carboxy-2,5-dihydro-5-oxofuran-2-acetate <=> 3-Carboxy-cis,cis-muconate (R03307, EC 5.5.1.2). Catalysed by 3-carboxy-cis,cis-muconate cycloisomerase: KYT87_19875.
- 2-Carboxy-2,5-dihydro-5-oxofuran-2-acetate => 2-Oxo-2,3-dihydrofuran-5-acetate. 2-Carboxy-2,5-dihydro-5-oxofuran-2-acetate <=> 2-Oxo-2,3-dihydrofuran-5-acetate + CO2 (R03470, EC 4.1.1.44). Catalysed by 4-carboxymuconolactone decarboxylase: KYT87_00425, KYT87_01210, KYT87_20220, KYT87_25650.
- 4-Hydroxybenzoate => 3,4-Dihydroxybenzoate. 4-Hydroxybenzoate + Oxygen + NADPH + H+ <=> 3,4-Dihydroxybenzoate + NADP+ + H2O (R01298, EC 1.14.13.2). Catalysed by p-hydroxybenzoate 3-monooxygenase: KYT87_20585.
- 3-Hydroxybenzaldehyde => 3-Hydroxybenzoate. 3-Hydroxybenzaldehyde + NAD+ + H2O <=> 3-Hydroxybenzoate + NADH + H+ (R07667, EC 1.2.1.28). Catalysed by benzaldehyde dehydrogenase (NAD): KYT87_20590.
- Phenol => 4-Hydroxybenzoate. 4-Hydroxybenzoate <=> Phenol + CO2 (R01238, EC 4.1.1.61). Catalysed by flavin prenyltransferase: KYT87_26985.
- epsilon-Caprolactone => 6-Hydroxyhexanoic acid. epsilon-Caprolactone + H2O <=> 6-Hydroxyhexanoic acid (R03751, EC 3.1.1.17). Catalysed by gluconolactonase: KYT87_14830, KYT87_15625.
- 3-(3-Hydroxyphenyl)propanoic acid => 3-(2,3-Dihydroxyphenyl)propanoate. 3-(3-Hydroxyphenyl)propanoic acid + Oxygen + NADH + H+ <=> 3-(2,3-Dihydroxyphenyl)propanoate + H2O + NAD+ (R06786, EC 1.14.13.127). Catalysed by 3-(3-hydroxy-phenyl)propionate hydroxylase: KYT87_03830, KYT87_25160.
- Phenylpropanoate => cis-3-(Carboxy-ethyl)-3,5-cyclo-hexadiene-1,2-diol. Phenylpropanoate + Oxygen + NADH + H+ <=> cis-3-(Carboxy-ethyl)-3,5-cyclo-hexadiene-1,2-diol + NAD+ (R06782, EC 1.14.12.19). Catalysed by 3-phenylpropionate/trans-cinnamate dioxygenase ferredoxin reductase component: KYT87_14415.
- 1-Methylnaphthalene => cis-1,2-Dihydroxy-1,2-dihydro-8-methylnaphthalene. 1-Methylnaphthalene + Oxygen + NADH + H+ <=> cis-1,2-Dihydroxy-1,2-dihydro-8-methylnaphthalene + NAD+ (R06909, EC 1.14.12.12). Catalysed by naphthalene 1,2-dioxygenase ferredoxin component: KYT87_04190.
- 1-Hydroxymethylnaphthalene => 1-Naphthaldehyde. 1-Hydroxymethylnaphthalene + NAD+ <=> 1-Naphthaldehyde + NADH + H+ (R06917, EC 1.1.1.1). Catalysed by S-(hydroxymethyl)glutathione dehydrogenase / alcohol dehydrogenase: KYT87_01380; alcohol dehydrogenase, propanol-preferring: KYT87_13865, adhP (KYT87_22435).
- (2-Naphthyl)methanol => 2-Naphthaldehyde. (2-Naphthyl)methanol + NAD+ <=> 2-Naphthaldehyde + NADH + H+ (R06927, EC 1.1.1.1). Catalysed by S-(hydroxymethyl)glutathione dehydrogenase / alcohol dehydrogenase: KYT87_01380; alcohol dehydrogenase, propanol-preferring: KYT87_13865, adhP.
- Nitrobenzene => Catechol. Nitrobenzene + Oxygen + NADH + H+ <=> Catechol + Nitrite + NAD+ (R07706, EC 1.14.12.23). Catalysed by naphthalene 1,2-dioxygenase ferredoxin component: KYT87_04190.
- 5-Fluorocyclohexadiene-cis,cis-1,2-diol-1-carboxylate => 4-Fluorocatechol. 5-Fluorocyclohexadiene-cis,cis-1,2-diol-1-carboxylate + NAD+ <=> 4-Fluorocatechol + NADH + CO2 + H+ (R08112, EC 1.3.1.25). Catalysed by dihydroxycyclohexadiene carboxylate dehydrogenase: KYT87_16025.
- 4-Fluorocyclohexadiene-cis,cis-1,2-diol-1-carboxylate => 4-Fluorocatechol. 4-Fluorocyclohexadiene-cis,cis-1,2-diol-1-carboxylate + NAD+ <=> 4-Fluorocatechol + NADH + CO2 + H+ (R08113, EC 1.3.1.25). Catalysed by dihydroxycyclohexadiene carboxylate dehydrogenase: KYT87_16025.
- 2,4-Dinitrotoluene => 4-Methyl-5-nitrocatechol. 2,4-Dinitrotoluene + NADH + Oxygen + H+ <=> 4-Methyl-5-nitrocatechol + NAD+ + Nitrite (R09233, EC 1.14.12.24). Catalysed by naphthalene 1,2-dioxygenase ferredoxin component: KYT87_04190.

## Modules complete in this genome
- Catechol ortho-cleavage, catechol => 3-oxoadipate (M00568)
